reductive acetyl coenzyme A pathway I (homoacetogenic bacteria) in Serinicoccus marinus
Subsystem of Serinicoccus-marinus (paromita98/RECONSTRUCTION-OF-GENOME-SCALE-METABOLIC-MODEL), a genome-scale metabolic model of Serinicoccus marinus. It holds 4 reactions and 3 genes.

- NADP + Formate -> CO2 + NADPH in the cytosol. Formate:NADP+ oxidoreductase (EC 1.17.1.10), encoded by NZ_CP043808_1_3168528_3166939.
- ATP + Formate + Tetrahydrofolate -> Phosphate + ADP + 10-Formyltetrahydrofolate in the cytosol. Formate:tetrahydrofolate ligase (ADP-forming) (EC 6.3.4.3), encoded by NZ_CP043808_1_2673600_2671945.
- H2O + 5-10-Methenyltetrahydrofolate <-> H+ + 10-Formyltetrahydrofolate in the cytosol. 5,10-Methenyltetrahydrofolate 5-hydrolase(decyclizing) (EC 3.5.4.9), encoded by NZ_CP043808_1_2310305_2309475.
- NADP + 5-10-Methylenetetrahydrofolate <-> NADPH + 5-10-Methenyltetrahydrofolate in the cytosol. 5,10-methylenetetrahydrofolate:NADP+ oxidoreductase (EC 1.5.1.5), encoded by NZ_CP043808_1_2310305_2309475.

Genes: NZ_CP043808_1_3168528_3166939, NZ_CP043808_1_2673600_2671945, NZ_CP043808_1_2310305_2309475